Glycerophospholipid metabolism in Escherichia coli DEC3B (part 2 of 2)
Subsystem of AGORA2 Escherichia coli DEC3B, a genome-scale metabolic model of Escherichia coli DEC3B, version 2.01. It holds 205 reactions and 73 genes.

- Glycerol 3-phosphate + proton + fa1coa,Iso-C14:0 CoA Isotetradecanoyl-CoA → 1-isotetradecanoyl-sn-glycerol 3-phosphate (12-methyl-tridecanoyl, iso-C14) + Coenzyme A in the cytosol. isotetradecanoyl-glycerol-3-phosphate O-acyltransferase (EC 2.3.1.15), encoded by (BE79_RS02335 or WP_001272796.1) or (BE79_RS07270 and BE79_RS18510).
- 1-isotetradecanoyl-sn-glycerol 3-phosphate (12-methyl-tridecanoyl, iso-C14) + fa1coa,Iso-C14:0 CoA Isotetradecanoyl-CoA → Coenzyme A + proton + 1,2-diisotetradecanoyl-sn-glycerol 3-phosphate (12-methyl-tridecanoyl, iso-C14) in the cytosol. isotetradecanoyl-1-acylglycerol-3-phosphate O-acyltransferase (EC 2.3.1.51), encoded by WP_001302735.1.
- CTP + proton + 1,2-diisotetradecanoyl-sn-glycerol 3-phosphate (12-methyl-tridecanoyl, iso-C14) → CDP-1,2-diisotetradecanoylglycerol (12-methyl-tridecanoyl, iso-C14) + Diphosphate in the cytosol. isotetradecanoyl-phosphatidate cytidylyltransferase (EC 2.7.7.41), encoded by WP_000890958.1 or BE79_RS24400 or WP_000922446.1 or BE79_RS15895.
- CDP-1,2-diisotetradecanoylglycerol (12-methyl-tridecanoyl, iso-C14) + Glycerol 3-phosphate → CMP + proton + Phosphatidylglycerophosphate (12-methyltridecanoyl, iso-C14) in the cytosol. isotetradecanoyl-CDPdiacylglycerolsn-glycerol-3-phosphate 3-phosphatidyltransferase (EC 2.7.8.5), encoded by BE79_RS15890 or BE79_RS13160 or WP_001160187.1.
- Water + Phosphatidylglycerophosphate (12-methyltridecanoyl, iso-C14) → Phosphatidylglycerol (12-methyltridecanoyl, iso-C14) + hydrogenphosphate in the cytosol. isotetradecanoyl-Phosphatidylglycerophosphate phosphohydrolase (EC 3.1.3.27), encoded by (WP_000154043.1 or BE79_RS23265) or (BE79_RS15270 or WP_001256538.1).
- CDP-1,2-diisotetradecanoylglycerol (12-methyl-tridecanoyl, iso-C14) + L-serine → CMP + proton + Phosphatidylserine (12-methyl-tridecanoyl, iso-C14) in the cytosol. isotetradecanoyl-CDPdiacylglycerol-serine O-phosphatidyltransferase (EC 2.7.8.8), encoded by BE79_RS09595.
- proton + Phosphatidylserine (12-methyl-tridecanoyl, iso-C14) → Carbon dioxide + Phosphatidylethanolamine (12-methyl-tridecanoyl, iso-C14) in the cytosol. isotetradecanoyl-phosphatidylserine decarboxylase (EC 4.1.1.65), encoded by BE79_RS01735.
- Glycerol 3-phosphate + proton + fa3coa,Iso-C15:0 CoA Isopentadecanoyl-CoA → 1-isopentadecanoyl-sn-glycerol 3-phosphate (13-methyl-tetradecanoyl, iso-C15) + Coenzyme A in the cytosol. isopentadecanoyl-glycerol-3-phosphate O-acyltransferase (EC 2.3.1.15), encoded by (WP_001272796.1 or BE79_RS02335) or (BE79_RS07270 and BE79_RS18510).
- 1-isopentadecanoyl-sn-glycerol 3-phosphate (13-methyl-tetradecanoyl, iso-C15) + fa3coa,Iso-C15:0 CoA Isopentadecanoyl-CoA → Coenzyme A + proton + 1,2-diisopentadecanoyl-sn-glycerol 3-phosphate (13-methyl-tetradecanoyl, iso-C15) in the cytosol. isopentadecanoyl-1-acylglycerol-3-phosphate O-acyltransferase (EC 2.3.1.51), encoded by WP_001302735.1.
- CTP + proton + 1,2-diisopentadecanoyl-sn-glycerol 3-phosphate (13-methyl-tetradecanoyl, iso-C15) → CDP-1,2-diisopentadecanoylglycerol (13-methyl-tetradecanoyl, iso-C15) + Diphosphate in the cytosol. isopentadecanoyl-phosphatidate cytidylyltransferase (EC 2.7.7.41), encoded by BE79_RS15895 or WP_000890958.1 or WP_000922446.1 or BE79_RS24400.
- CDP-1,2-diisopentadecanoylglycerol (13-methyl-tetradecanoyl, iso-C15) + Glycerol 3-phosphate → CMP + proton + Phosphatidylglycerophosphate (13-methyltetradecanoyl, iso-C15) in the cytosol. isopentadecanoyl-CDPdiacylglycerolsn-glycerol-3-phosphate 3-phosphatidyltransferase (EC 2.7.8.5), encoded by WP_001160187.1 or BE79_RS13160 or BE79_RS15890.
- Water + Phosphatidylglycerophosphate (13-methyltetradecanoyl, iso-C15) → Phosphatidylglycerol (13-methyltetradecanoyl, iso-C15) + hydrogenphosphate in the cytosol. isopentadecanoyl-Phosphatidylglycerophosphate phosphohydrolase (EC 3.1.3.27), encoded by (BE79_RS23265 or WP_000154043.1) or (WP_001256538.1 or BE79_RS15270).
- CDP-1,2-diisopentadecanoylglycerol (13-methyl-tetradecanoyl, iso-C15) + L-serine → CMP + proton + Phosphatidylserine (13-methyl-tetradecanoyl, iso-C15) in the cytosol. isopentadecanoyl-CDPdiacylglycerol-serine O-phosphatidyltransferase (EC 2.7.8.8), encoded by BE79_RS09595.
- proton + Phosphatidylserine (13-methyl-tetradecanoyl, iso-C15) → Carbon dioxide + Phosphatidylethanolamine (13-methyl-tetradecanoyl, iso-C15) in the cytosol. isopentadecanoyl-phosphatidylserine decarboxylase (EC 4.1.1.65), encoded by BE79_RS01735.
- Glycerol 3-phosphate + proton + fa6coa,Iso-C16:0 CoA Isohexadecanoyl-CoA → 1-isohexadecanoyl-sn-glycerol 3-phosphate (14-methyl-pentadecanoyl, iso-C16) + Coenzyme A in the cytosol. isohexadecanoyl-glycerol-3-phosphate O-acyltransferase (EC 2.3.1.15), encoded by (BE79_RS02335 or WP_001272796.1) or (BE79_RS07270 and BE79_RS18510).
- 1-isohexadecanoyl-sn-glycerol 3-phosphate (14-methyl-pentadecanoyl, iso-C16) + fa6coa,Iso-C16:0 CoA Isohexadecanoyl-CoA → Coenzyme A + proton + 1,2-diisohexadecanoyl-sn-glycerol 3-phosphate (14-methyl-pentadecanoyl, iso-C16) in the cytosol. isohexadecanoyl-1-acylglycerol-3-phosphate O-acyltransferase (EC 2.3.1.51), encoded by WP_001302735.1.
- CTP + proton + 1,2-diisohexadecanoyl-sn-glycerol 3-phosphate (14-methyl-pentadecanoyl, iso-C16) → CDP-1,2-diisohexadecanoylglycerol (14-methyl-pentadecanoyl, iso-C16) + Diphosphate in the cytosol. isohexadecanoyl-phosphatidate cytidylyltransferase (EC 2.7.7.41), encoded by WP_000890958.1 or WP_000922446.1 or BE79_RS24400 or BE79_RS15895.
- CDP-1,2-diisohexadecanoylglycerol (14-methyl-pentadecanoyl, iso-C16) + Glycerol 3-phosphate → CMP + proton + Phosphatidylglycerophosphate (14-methylpentadecanoyl, iso-C16) in the cytosol. isohexadecanoyl-CDPdiacylglycerolsn-glycerol-3-phosphate 3-phosphatidyltransferase (EC 2.7.8.5), encoded by BE79_RS13160 or WP_001160187.1 or BE79_RS15890.
- Water + Phosphatidylglycerophosphate (14-methylpentadecanoyl, iso-C16) → Phosphatidylglycerol (14-methylpentadecanoyl, iso-C16) + hydrogenphosphate in the cytosol. isohexadecanoyl-Phosphatidylglycerophosphate phosphohydrolase (EC 3.1.3.27), encoded by (WP_000154043.1 or BE79_RS23265) or (BE79_RS15270 or WP_001256538.1).
- CDP-1,2-diisohexadecanoylglycerol (14-methyl-pentadecanoyl, iso-C16) + L-serine → CMP + proton + Phosphatidylserine (14-methyl-pentadecanoyl, iso-C16) in the cytosol. isohexadecanoyl-CDPdiacylglycerol-serine O-phosphatidyltransferase (EC 2.7.8.8), encoded by BE79_RS09595.
- proton + Phosphatidylserine (14-methyl-pentadecanoyl, iso-C16) → Carbon dioxide + Phosphatidylethanolamine (14-methyl-pentadecanoyl, iso-C16) in the cytosol. isohexadecanoyl-phosphatidylserine decarboxylase (EC 4.1.1.65), encoded by BE79_RS01735.
- Glycerol 3-phosphate + fa11coa, Iso-C17:0 CoA Isoheptadecanoyl-CoA → 1-isoheptadecanoyl-sn-glycerol 3-phosphate (15-methyl-hexadecanoyl, iso-C17) + Coenzyme A in the cytosol. isoheptadecanoyl-glycerol-3-phosphate O-acyltransferase (EC 2.3.1.15), encoded by (BE79_RS02335 or WP_001272796.1) or (BE79_RS07270 and BE79_RS18510).
- 1-isoheptadecanoyl-sn-glycerol 3-phosphate (15-methyl-hexadecanoyl, iso-C17) + fa11coa, Iso-C17:0 CoA Isoheptadecanoyl-CoA → Coenzyme A + 1,2-diisoheptadecanoyl-sn-glycerol 3-phosphate (15-methyl-hexadecanoyl, iso-C17) in the cytosol. isoheptadecanoyl-1-acylglycerol-3-phosphate O-acyltransferase (EC 2.3.1.51), encoded by WP_001302735.1.
- CTP + proton + 1,2-diisoheptadecanoyl-sn-glycerol 3-phosphate (15-methyl-hexadecanoyl, iso-C17) → CDP-1,2-diisoheptadecanoylglycerol (15-methyl-hexadecanoyl, iso-C17) + Diphosphate in the cytosol. isoheptadecanoyl-phosphatidate cytidylyltransferase (EC 2.7.7.41), encoded by BE79_RS24400 or WP_000922446.1 or WP_000890958.1 or BE79_RS15895.
- CDP-1,2-diisoheptadecanoylglycerol (15-methyl-hexadecanoyl, iso-C17) + Glycerol 3-phosphate → CMP + proton + Phosphatidylglycerophosphate (15-methyl-hexadecanoyl, iso-C17) in the cytosol. isoheptadecanoyl-CDPdiacylglycerolsn-glycerol-3-phosphate 3-phosphatidyltransferase (EC 2.7.8.5), encoded by BE79_RS13160 or WP_001160187.1 or BE79_RS15890.
- Water + Phosphatidylglycerophosphate (15-methyl-hexadecanoyl, iso-C17) → Phosphatidylglycerol (15-methyl-hexadecanoyl, iso-C17) + hydrogenphosphate in the cytosol. isoheptadecanoyl-Phosphatidylglycerophosphate phosphohydrolase (EC 3.1.3.27), encoded by (WP_000154043.1 or BE79_RS23265) or (BE79_RS15270 or WP_001256538.1).
- CDP-1,2-diisoheptadecanoylglycerol (15-methyl-hexadecanoyl, iso-C17) + L-serine → CMP + proton + Phosphatidylserine (15-methyl-hexadecanoyl, iso-C17) in the cytosol. isoheptadecanoyl-CDPdiacylglycerol-serine O-phosphatidyltransferase (EC 2.7.8.8), encoded by BE79_RS09595.
- proton + Phosphatidylserine (15-methyl-hexadecanoyl, iso-C17) → Carbon dioxide + Phosphatidylethanolamine (15-methyl-hexadecanoyl, iso-C17) in the cytosol. isoheptadecanoyl-phosphatidylserine decarboxylase (EC 4.1.1.65), encoded by BE79_RS01735.
- Glycerol 3-phosphate + Nicotinamide adenine dinucleotide ⇌ Dihydroxyacetone phosphate + proton + Nicotinamide adenine dinucleotide - reduced in the cytosol. Glycerol-3-Phosphate Dehydrogenase (NAD) (EC 1.1.1.94), encoded by BE79_RS04540 or BE79_RS04540.
- Dihydroxyacetone phosphate + Water → glycerone + hydrogenphosphate in the cytosol. Alkaline Phosphatase (EC 3.1.3.1), encoded by WP_000114286.1 or WP_000985542.1.
- Acyl coenzyme A + Dihydroxyacetone phosphate ⇌ 1-acylglycerone 3-phosphate(2-) + Coenzyme A + proton in the cytosol. Acyl-CoA:glycerone-phosphate O-acyltransferase, encoded by BE79_RS02510 or WP_001122786.1.
- Glycerol 3-phosphate + Nicotinamide adenine dinucleotide phosphate → Dihydroxyacetone phosphate + proton + Nicotinamide adenine dinucleotide phosphate - reduced in the cytosol. glycerol-3-phosphate dehydrogenase (NADP) (EC 1.1.1.94), encoded by BE79_RS04540 or BE79_RS04540.
- Glycerol 3-phosphate + Ubiquinone-8 → Dihydroxyacetone phosphate + Ubiquinol-8 in the cytosol. glycerol-3-phosphate dehydrogenase (ubiquinone-8) (EC 1.1.99.5), encoded by WP_000448121.1.
- Glycerol 3-phosphate + Menaquinone 8 → Dihydroxyacetone phosphate + Menaquinol 8 in the cytosol. glycerol-3-phosphate dehydrogenase (menaquinone-8) (EC 1.1.99.5), encoded by BE79_RS05625 or ((BE79_RS11220 or WP_000857257.1) and (BE79_RS11215 or WP_001209872.1)).
- 2-Demethylmenaquinone 8 + Glycerol 3-phosphate → 2-Demethylmenaquinol 8 + Dihydroxyacetone phosphate in the cytosol. glycerol-3-phosphate dehydrogenase (demethylmenaquinone-8) (EC 1.1.99.5), encoded by BE79_RS05625 or ((WP_000857257.1 or BE79_RS11220) and (BE79_RS11215 or WP_001209872.1)).
- Flavin adenine dinucleotide oxidized + Glycerol 3-phosphate → Dihydroxyacetone phosphate + Flavin adenine dinucleotide reduced in the cytosol. glycerol 3 phosphate dehydrogenase FAD irreversible, encoded by (BE79_RS11215 or WP_001209872.1) or BE79_RS05625 or (BE79_RS11220 or WP_000857257.1) or WP_000448121.1.
- Glycerol + Nicotinamide adenine dinucleotide phosphate ⇌ D-Glyceraldehyde + proton + Nicotinamide adenine dinucleotide phosphate - reduced in the cytosol. Glycerol:NADP+ Oxidoreductase (EC 1.1.1.72), encoded by WP_001186359.1.
- CDP-1,2-ditetradecanoylglycerol + L-serine → CMP + proton + phosphatidylserine (ditetradecanoyl, n-C14:0) in the cytosol. Phosphatidylserine syntase (n-C14:0) (EC 2.7.8.8), encoded by BE79_RS09595.
- proton + phosphatidylserine (ditetradecanoyl, n-C14:0) → Carbon dioxide + phosphatidylethanolamine (ditetradecanoyl, n-C14:0) in the cytosol. Phosphatidylserine decarboxylase (n-C14:0) (EC 4.1.1.65), encoded by BE79_RS01735.
- N-Acyl-L-amino acid + Water ⇌ R total + proton + L-2-Amino acid in the cytosol. N-Acyl-L-amino-acid amidohydrolase, encoded by WP_001277793.1.
- ATP + Coenzyme A + Pimelate → AMP + Pimeloyl-CoA + Diphosphate in the cytosol. 6-carboxyhexanoate-CoA ligase (EC 6.2.1.14), no gene assigned.
- 1,2-Diacyl-sn-glycerol (didodecanoyl, n-C12:0) + ATP → ADP + proton + 1,2-didodecanoyl-sn-glycerol 3-phosphate in the cytosol. diacylglycerol kinase (n-C12:0) (EC 2.7.1.107), encoded by WP_000024297.1 or BE79_RS20385 or BE79_RS02330 or WP_000002907.1.
- 1,2-Diacyl-sn-glycerol (ditetradecanoyl, n-C14:0) + ATP → ADP + proton + 1,2-ditetradecanoyl-sn-glycerol 3-phosphate in the cytosol. diacylglycerol kinase (n-C14:0) (EC 2.7.1.107), encoded by WP_000002907.1 or BE79_RS20385 or BE79_RS02330 or WP_000024297.1.
- 1,2-Diacyl-sn-glycerol (ditetradec-7-enoyl, n-C14:1) + ATP → ADP + proton + 1,2-ditetradec-7-enoyl-sn-glycerol 3-phosphate in the cytosol. diacylglycerol kinase (n-C14:1) (EC 2.7.1.107), encoded by WP_000002907.1 or BE79_RS20385 or BE79_RS02330 or WP_000024297.1.
- 1,2-Diacyl-sn-glycerol (dihexadecanoyl, n-C16:0) + ATP → ADP + proton + 1,2-dihexadecanoyl-sn-glycerol 3-phosphate in the cytosol. diacylglycerol kinase (n-C16:0) (EC 2.7.1.107), encoded by WP_000002907.1 or BE79_RS20385 or BE79_RS02330 or WP_000024297.1.
- 1,2-Diacyl-sn-glycerol (dihexadec-9-enoyl, n-C16:1) + ATP → ADP + proton + 1,2-dihexadec-9-enoyl-sn-glycerol 3-phosphate in the cytosol. diacylglycerol kinase (n-C16:1) (EC 2.7.1.107), encoded by BE79_RS20385 or BE79_RS02330 or WP_000002907.1 or WP_000024297.1.
- 1,2-Diacyl-sn-glycerol (dioctadecanoyl, n-C18:0) + ATP → ADP + proton + 1,2-dioctadecanoyl-sn-glycerol 3-phosphate in the cytosol. diacylglycerol kinase (n-C18:0) (EC 2.7.1.107), encoded by WP_000024297.1 or BE79_RS02330 or BE79_RS20385 or WP_000002907.1.
- 1,2-Diacyl-sn-glycerol (dioctadec-11-enoyl, n-C18:1) + ATP → ADP + proton + 1,2-dioctadec-11-enoyl-sn-glycerol 3-phosphate in the cytosol. diacylglycerol kinase (n-C18:1) (EC 2.7.1.107), encoded by WP_000024297.1 or BE79_RS02330 or BE79_RS20385 or WP_000002907.1.
- (2-Aminoethyl)phosphonate + CTP + proton → CMP-2-aminoethylphosphonate + Diphosphate in the cytosol. Ethanolamine-Phosphate Cytidylyltransferase (EC 2.7.7.14), encoded by BE79_RS22255.
- sn-Glycero-3-phosphocholine + Water → Choline + Glycerol 3-phosphate + proton in the cytosol. Glycerophosphodiester Phosphodiesterase (Glycerophosphocholine) (EC 3.1.4.2, 3.1.4.46), encoded by (WP_000073575.1 or BE79_RS05505 or WP_000779084.1) or BE79_RS11230.
- Choline + Nicotinamide adenine dinucleotide phosphate ⇌ betaine aldehyde + proton + Nicotinamide adenine dinucleotide phosphate - reduced in the cytosol. Choline dehydrogenase (NADP), encoded by BE79_RS17430 or BE79_RS23700 or BE79_RS04640 or BE79_RS01270 or BE79_RS16200.
- cholesterol + Phosphatidylcholine → lysophosphatidylcholine + cholesterol ester in the cytosol. Phosphatidylcholine:Sterol O-Acyltransferase (EC 2.3.1.43), encoded by WP_000118816.1 or BE79_RS21460.
- 2-Acyl-Sn-Glycero-3-Phosphocholine ⇌ lysophosphatidylcholine in the cytosol. Lysolecithin 2,3-acylmutase, encoded by WP_000071140.1 or BE79_RS06695.
- 1,2-Dianteisoheptadecanoyl-sn-glycerol + ATP → ADP + proton + 1,2-dianteisoheptadecanoyl-sn-glycerol 3-phosphate (14-methyl-hexadecanoyl, anteiso-C17) in the cytosol. anteisoheptadecanoyl-Diacylglycerol kinase (EC 2.7.1.107), encoded by WP_000024297.1 or BE79_RS20385 or BE79_RS02330 or WP_000002907.1.
- 1,2-Dianteisopentadecanoyl-sn-glycerol + ATP → ADP + proton + 1,2-dianteisopentadecanoyl-sn-glycerol 3-phosphate (12-methyl-tetradecanoyl, anteiso-C15) in the cytosol. anteisopentadecanoyl-Diacylglycerol kinase (EC 2.7.1.107), encoded by WP_000002907.1 or BE79_RS02330 or BE79_RS20385 or WP_000024297.1.
- 1,2-Diisoheptadecanoyl-sn-glycerol + ATP → ADP + proton + 1,2-diisoheptadecanoyl-sn-glycerol 3-phosphate (15-methyl-hexadecanoyl, iso-C17) in the cytosol. isoheptadecanoyl-Diacylglycerol kinase (EC 2.7.1.107), encoded by WP_000024297.1 or BE79_RS20385 or BE79_RS02330 or WP_000002907.1.
- 1,2-Diisohexadecanoyl-sn-glycerol + ATP → ADP + proton + 1,2-diisohexadecanoyl-sn-glycerol 3-phosphate (14-methyl-pentadecanoyl, iso-C16) in the cytosol. isohexadecanoyl-Diacylglycerol kinase (EC 2.7.1.107), encoded by WP_000002907.1 or BE79_RS20385 or BE79_RS02330 or WP_000024297.1.
- 1,2-Diisopentadecanoyl-sn-glycerol + ATP → ADP + proton + 1,2-diisopentadecanoyl-sn-glycerol 3-phosphate (13-methyl-tetradecanoyl, iso-C15) in the cytosol. isopentadecanoyl-Diacylglycerol kinase (EC 2.7.1.107), encoded by BE79_RS02330 or BE79_RS20385 or WP_000002907.1 or WP_000024297.1.
- 1,2-Diisotetradecanoyl-sn-glycerol + ATP → ADP + proton + 1,2-diisotetradecanoyl-sn-glycerol 3-phosphate (12-methyl-tridecanoyl, iso-C14) in the cytosol. isotetradecanoyl-Diacylglycerol kinase (EC 2.7.1.107), encoded by BE79_RS20385 or BE79_RS02330 or WP_000002907.1 or WP_000024297.1.
- 1-Acyl-sn-glycero-3-phosphoethanolamine (n-C12:0) + Water → laurate + sn-Glycero-3-phosphoethanolamine + proton in the cytosol. Lysophospholipase L1 (2-acylglycerophosphoethanolamine, n-C12:0) (EC 3.1.1.5), encoded by BE79_RS03295 or WP_000487652.1.
- sn-Glycero-3-phosphoethanolamine + Water → Ethanolamine + Glycerol 3-phosphate + proton in the cytosol. Glycerophosphodiester phosphodiesterase (Glycerophosphoethanolamine) (EC 3.1.4.46), encoded by (WP_000073575.1 or WP_000779084.1 or BE79_RS05505) or BE79_RS11230.
- 1-Acyl-sn-glycero-3-phosphoethanolamine (n-C14:0) + Water → sn-Glycero-3-phosphoethanolamine + proton + tetradecanoate (n-C14:0) in the cytosol. Lysophospholipase L1 (2-acylglycerophosphoethanolamine, n-C14:0) (EC 3.1.1.5), encoded by BE79_RS03295 or WP_000487652.1.
- 1-Acyl-sn-glycero-3-phosphoethanolamine (n-C14:1) + Water → sn-Glycero-3-phosphoethanolamine + proton + tetradecenoate (n-C14:1) in the cytosol. Lysophospholipase L1 (2-acylglycerophosphoethanolamine, n-C14:1) (EC 3.1.1.5), encoded by BE79_RS03295 or WP_000487652.1.
- 1-Acyl-sn-glycero-3-phosphoethanolamine (n-C16:0) + Water → sn-Glycero-3-phosphoethanolamine + proton + Hexadecanoate (n-C16:0) in the cytosol. Lysophospholipase L1 (2-acylglycerophosphoethanolamine, n-C16:0) (EC 3.1.1.5), encoded by WP_000487652.1 or BE79_RS03295.
- 1-Acyl-sn-glycero-3-phosphoethanolamine (n-C16:1) + Water → sn-Glycero-3-phosphoethanolamine + proton + Hexadecenoate (n-C16:1) in the cytosol. Lysophospholipase L1 (2-acylglycerophosphoethanolamine, n-C16:1) (EC 3.1.1.5), encoded by WP_000487652.1 or BE79_RS03295.
- 1-Acyl-sn-glycero-3-phosphoethanolamine (n-C18:0) + Water → sn-Glycero-3-phosphoethanolamine + proton + octadecanoate (n-C18:0) in the cytosol. Lysophospholipase L1 (2-acylglycerophosphoethanolamine, n-C18:0) (EC 3.1.1.5), encoded by WP_000487652.1 or BE79_RS03295.
- 1-Acyl-sn-glycero-3-phosphoethanolamine (n-C18:1) + Water → sn-Glycero-3-phosphoethanolamine + proton + octadecenoate (n-C18:1) in the cytosol. Lysophospholipase L1 (2-acylglycerophosphoethanolamine, n-C18:1) (EC 3.1.1.5), encoded by WP_000487652.1 or BE79_RS03295.
- 1-Acyl-sn-glycero-3-phosphoglycerol (n-C12:0) + Water → laurate + Glycerophosphoglycerol + proton in the cytosol. Lysophospholipase L1 (2-acylglycerophosphoglycerol, n-C12:0) (EC 3.1.1.5), encoded by BE79_RS03295 or WP_000487652.1.
- Glycerophosphoglycerol + Water → Glycerol 3-phosphate + Glycerol + proton in the cytosol. Glycerophosphodiester phosphodiesterase (Glycerophosphoglycerol) (EC 3.1.4.46), encoded by (WP_000779084.1 or BE79_RS05505 or WP_000073575.1) or BE79_RS11230.
- 1-Acyl-sn-glycero-3-phosphoglycerol (n-C14:0) + Water → Glycerophosphoglycerol + proton + tetradecanoate (n-C14:0) in the cytosol. Lysophospholipase L1 (2-acylglycerophosphoglycerol, n-C14:0) (EC 3.1.1.5), encoded by WP_000487652.1 or BE79_RS03295.
- 1-Acyl-sn-glycero-3-phosphoglycerol (n-C14:1) + Water → Glycerophosphoglycerol + proton + tetradecenoate (n-C14:1) in the cytosol. Lysophospholipase L1 (2-acylglycerophosphoglycerol, n-C14:1) (EC 3.1.1.5), encoded by WP_000487652.1 or BE79_RS03295.
- 1-Acyl-sn-glycero-3-phosphoglycerol (n-C16:0) + Water → Glycerophosphoglycerol + proton + Hexadecanoate (n-C16:0) in the cytosol. Lysophospholipase L1 (2-acylglycerophosphoglycerol, n-C16:0) (EC 3.1.1.5), encoded by BE79_RS03295 or WP_000487652.1.
- 1-Acyl-sn-glycero-3-phosphoglycerol (n-C16:1) + Water → Glycerophosphoglycerol + proton + Hexadecenoate (n-C16:1) in the cytosol. Lysophospholipase L1 (2-acylglycerophosphoglycerol, n-C16:1) (EC 3.1.1.5), encoded by BE79_RS03295 or WP_000487652.1.
- 1-Acyl-sn-glycero-3-phosphoglycerol (n-C18:0) + Water → Glycerophosphoglycerol + proton + octadecanoate (n-C18:0) in the cytosol. Lysophospholipase L1 (2-acylglycerophosphoglycerol, n-C18:0) (EC 3.1.1.5), encoded by BE79_RS03295 or WP_000487652.1.
- 1-Acyl-sn-glycero-3-phosphoglycerol (n-C18:1) + Water → Glycerophosphoglycerol + proton + octadecenoate (n-C18:1) in the cytosol. Lysophospholipase L1 (2-acylglycerophosphoglycerol, n-C18:1) (EC 3.1.1.5), encoded by WP_000487652.1 or BE79_RS03295.
- 2-dodecanoyl-sn-glycerol 3-phosphate + Water → laurate + Glycerol 3-phosphate + 2 proton in the cytosol. Lysophospholipase L2 (2-acylglycerophosphotidate, n-C12:0) (EC 3.1.1.5), encoded by WP_000487652.1 or BE79_RS03295.
- 2-tetradecanoyl-sn-glycerol 3-phosphate + Water → Glycerol 3-phosphate + 2 proton + tetradecanoate (n-C14:0) in the cytosol. Lysophospholipase L2 (2-acylglycerophosphotidate, n-C14:0) (EC 3.1.1.5), encoded by WP_000487652.1 or BE79_RS03295.
- 2-tetradec-7-enoyl-sn-glycerol 3-phosphate + Water → Glycerol 3-phosphate + 2 proton + tetradecenoate (n-C14:1) in the cytosol. Lysophospholipase L2 (2-acylglycerophosphotidate, n-C14:1) (EC 3.1.1.5), encoded by WP_000487652.1 or BE79_RS03295.
- 2-hexadecanoyl-sn-glycerol 3-phosphate + Water → Glycerol 3-phosphate + 2 proton + Hexadecanoate (n-C16:0) in the cytosol. Lysophospholipase L2 (2-acylglycerophosphotidate, n-C16:0) (EC 3.1.1.5), encoded by BE79_RS03295 or WP_000487652.1.
- 2-hexadec-9-enoyl-sn-glycerol 3-phosphate + Water → Glycerol 3-phosphate + 2 proton + Hexadecenoate (n-C16:1) in the cytosol. Lysophospholipase L2 (2-acylglycerophosphotidate, n-C16:1) (EC 3.1.1.5), encoded by BE79_RS03295 or WP_000487652.1.
- 2-octadecanoyl-sn-glycerol 3-phosphate + Water → Glycerol 3-phosphate + 2 proton + octadecanoate (n-C18:0) in the cytosol. Lysophospholipase L2 (2-acylglycerophosphotidate, n-C18:0) (EC 3.1.1.5), encoded by BE79_RS03295 or WP_000487652.1.
- 2-octadec-11-enoyl-sn-glycerol 3-phosphate + Water → Glycerol 3-phosphate + 2 proton + octadecenoate (n-C18:1) in the cytosol. Lysophospholipase L2 (2-acylglycerophosphotidate, n-C18:1) (EC 3.1.1.5), encoded by BE79_RS03295 or WP_000487652.1.
- 2-Acyl-sn-glycero-3-phosphoethanolamine (n-C12:0) + Water → laurate + sn-Glycero-3-phosphoethanolamine + proton in the cytosol. Lysophospholipase L2 (2-acylglycerophosphoethanolamine, n-C12:0) (EC 3.1.1.5), encoded by BE79_RS03295 or WP_000487652.1.
- 2-Acyl-sn-glycero-3-phosphoethanolamine (n-C14:0) + Water → sn-Glycero-3-phosphoethanolamine + proton + tetradecanoate (n-C14:0) in the cytosol. Lysophospholipase L2 (2-acylglycerophosphoethanolamine, n-C14:0) (EC 3.1.1.5), encoded by WP_000487652.1 or BE79_RS03295.
- 2-Acyl-sn-glycero-3-phosphoethanolamine (n-C14:1) + Water → sn-Glycero-3-phosphoethanolamine + proton + tetradecenoate (n-C14:1) in the cytosol. Lysophospholipase L2 (2-acylglycerophosphoethanolamine, n-C14:1) (EC 3.1.1.5), encoded by BE79_RS03295 or WP_000487652.1.
- 2-Acyl-sn-glycero-3-phosphoethanolamine (n-C16:0) + Water → sn-Glycero-3-phosphoethanolamine + proton + Hexadecanoate (n-C16:0) in the cytosol. Lysophospholipase L2 (2-acylglycerophosphoethanolamine, n-C16:0) (EC 3.1.1.5), encoded by BE79_RS03295 or WP_000487652.1.
- 2-Acyl-sn-glycero-3-phosphoethanolamine (n-C16:1) + Water → sn-Glycero-3-phosphoethanolamine + proton + Hexadecenoate (n-C16:1) in the cytosol. Lysophospholipase L2 (2-acylglycerophosphoethanolamine, n-C16:1) (EC 3.1.1.5), encoded by BE79_RS03295 or WP_000487652.1.
- 2-Acyl-sn-glycero-3-phosphoethanolamine (n-C18:0) + Water → sn-Glycero-3-phosphoethanolamine + proton + octadecanoate (n-C18:0) in the cytosol. Lysophospholipase L2 (2-acylglycerophosphoethanolamine, n-C18:0) (EC 3.1.1.5), encoded by WP_000487652.1 or BE79_RS03295.
- 2-Acyl-sn-glycero-3-phosphoethanolamine (n-C18:1) + Water → sn-Glycero-3-phosphoethanolamine + proton + octadecenoate (n-C18:1) in the cytosol. Lysophospholipase L2 (2-acylglycerophosphoethanolamine, n-C18:1) (EC 3.1.1.5), encoded by WP_000487652.1 or BE79_RS03295.
- 2-Acyl-sn-glycero-3-phosphoglycerol (n-C12:0) + Water → laurate + Glycerophosphoglycerol + proton in the cytosol. Lysophospholipase L2 (2-acylglycerophosphoglycerol, n-C12:0) (EC 3.1.1.5), encoded by WP_000487652.1 or BE79_RS03295.
- 2-Acyl-sn-glycero-3-phosphoglycerol (n-C14:0) + Water → Glycerophosphoglycerol + proton + tetradecanoate (n-C14:0) in the cytosol. Lysophospholipase L2 (2-acylglycerophosphoglycerol, n-C14:0) (EC 3.1.1.5), encoded by WP_000487652.1 or BE79_RS03295.
- 2-Acyl-sn-glycero-3-phosphoglycerol (n-C14:1) + Water → Glycerophosphoglycerol + proton + tetradecenoate (n-C14:1) in the cytosol. Lysophospholipase L2 (2-acylglycerophosphoglycerol, n-C14:1) (EC 3.1.1.5), encoded by WP_000487652.1 or BE79_RS03295.
- 2-Acyl-sn-glycero-3-phosphoglycerol (n-C16:0) + Water → Glycerophosphoglycerol + proton + Hexadecanoate (n-C16:0) in the cytosol. Lysophospholipase L2 (2-acylglycerophosphoglycerol, n-C16:0) (EC 3.1.1.5), encoded by WP_000487652.1 or BE79_RS03295.
- 2-Acyl-sn-glycero-3-phosphoglycerol (n-C16:1) + Water → Glycerophosphoglycerol + proton + Hexadecenoate (n-C16:1) in the cytosol. Lysophospholipase L2 (2-acylglycerophosphoglycerol, n-C16:1) (EC 3.1.1.5), encoded by BE79_RS03295 or WP_000487652.1.
- 2-Acyl-sn-glycero-3-phosphoglycerol (n-C18:0) + Water → Glycerophosphoglycerol + proton + octadecanoate (n-C18:0) in the cytosol. Lysophospholipase L2 (2-acylglycerophosphoglycerol, n-C18:0) (EC 3.1.1.5), encoded by WP_000487652.1 or BE79_RS03295.
- 2-Acyl-sn-glycero-3-phosphoglycerol (n-C18:1) + Water → Glycerophosphoglycerol + proton + octadecenoate (n-C18:1) in the cytosol. Lysophospholipase L2 (2-acylglycerophosphoglycerol, n-C18:1) (EC 3.1.1.5), encoded by BE79_RS03295 or WP_000487652.1.
- Water + Serine phosphoethanolamine ⇌ O-phosphonatoethanaminium(1-) + proton + L-serine in the cytosol. Serine-phosphoethanolamine ethanolaminephosphohydrolase, encoded by BE79_RS07375.
- CTP + O-phosphonatoethanaminium(1-) + proton → CDP-ethanolamine(1-) + Diphosphate in the cytosol. Phosphoethanolamine Cytidyltransferase (EC 2.7.7.14), encoded by BE79_RS22255.
- 1-alkyl 2-acylglycerol + CDP-ethanolamine(1-) + proton → 1-alkyl 2-acylglycerol 3-phosphoethanolamine + CMP + Water in the cytosol. Alkyl Acylglycerol Phosphoethanolamine Transferase, encoded by WP_000964134.1 or BE79_RS00280.
- S-Adenosyl-L-methionine + O-phosphonatoethanaminium(1-) ⇌ N-methylethanolaminium phosphate(1-) + S-Adenosyl-L-homocysteine + proton in the cytosol. S-Adenosyl-L-Methionine:Ethanolamine-Phosphate N-Methyltransferase (EC 2.1.1.103), encoded by WP_000139120.1.
- N-methylethanolaminium phosphate(1-) + CTP + proton ⇌ CDP-N-methylethanolamine + Diphosphate in the cytosol. CTP:N-methylethanolamine-phosphate cytidylyltransferase, encoded by WP_000246158.1 or BE79_RS08875.